A KEGG organism pathway
Organism: Rhizobium etli bv. mimosae IE4771 (Prokaryotes > Bacteria > Alphaproteobacteria > Rhizobium)
Projected from a reference pathway through KEGG orthologs, so not all of it need apply to this organism.

[Reactions]
* trans-Cinnamate => cis-3-(3-Carboxyethenyl)-3,5-cyclohexadiene-1,2-diol. trans-Cinnamate + Oxygen + NADH + H+ <=> cis-3-(3-Carboxyethenyl)-3,5-cyclohexadiene-1,2-diol + NAD+ (R06783, EC 1.14.12.19). Catalysed by 3-phenylpropionate/trans-cinnamate dioxygenase ferredoxin reductase component: IE4771_CH01435, IE4771_CH02788, IE4771_PC00416, IE4771_PD00149; 3-phenylpropionate/trans-cinnamate dioxygenase ferredoxin component: IE4771_CH02786, IE4771_PC00417.
* 5-Carboxy-2-pentenoyl-CoA => (3S)-3-Hydroxyadipyl-CoA. 5-Carboxy-2-pentenoyl-CoA + H2O <=> (3S)-3-Hydroxyadipyl-CoA (R06942, EC 4.2.1.17). Catalysed by enoyl-CoA hydratase: fadB (IE4771_CH00393).
* (3S)-3-Hydroxyadipyl-CoA => 3-Oxoadipyl-CoA. (3S)-3-Hydroxyadipyl-CoA + NAD+ <=> 3-Oxoadipyl-CoA + NADH + H+ (R06941, EC 1.1.1.157). Catalysed by 3-hydroxybutyryl-CoA dehydrogenase: hbdA-2 (IE4771_CH04109), hbdA-1 (IE4771_CH02336).
* Phenylpropanoate => cis-3-(Carboxy-ethyl)-3,5-cyclo-hexadiene-1,2-diol. Phenylpropanoate + Oxygen + NADH + H+ <=> cis-3-(Carboxy-ethyl)-3,5-cyclo-hexadiene-1,2-diol + NAD+ (R06782, EC 1.14.12.19). Catalysed by 3-phenylpropionate/trans-cinnamate dioxygenase ferredoxin reductase component: IE4771_CH01435, IE4771_CH02788, IE4771_PC00416, IE4771_PD00149; 3-phenylpropionate/trans-cinnamate dioxygenase ferredoxin component: IE4771_CH02786, IE4771_PC00417.
* Phenylpyruvate <=> L-Phenylalanine. L-Phenylalanine + 2-Oxoglutarate <=> Phenylpyruvate + L-Glutamate (R00694, EC 2.6.1.1, 2.6.1.57, 2.6.1.9). Catalysed by aspartate aminotransferase: aatA-2 (IE4771_PE00652), aatA-1 (IE4771_CH03255); histidinol-phosphate aminotransferase: hisC-1 (IE4771_CH04126), hisC-2 (IE4771_CH04346), IE4771_CH01422, hisC-3 (IE4771_PB00174); aromatic-amino-acid transaminase: IE4771_PD00279.
* D-Phenylalanine => Phenylpyruvate. D-Phenylalanine + H2O + Quinone <=> Phenylpyruvate + Ammonia + Hydroquinone (R01374, EC 1.4.5.1). Catalysed by D-amino-acid dehydrogenase: dadA (IE4771_PD00496).
* Phenylpyruvate => 2-Hydroxyphenylacetate. Phenylpyruvate + Oxygen <=> 2-Hydroxyphenylacetate + CO2 (R01372, EC 1.13.11.27). Catalysed by 4-hydroxyphenylpyruvate dioxygenase: IE4771_CH01817.
* D-Phenylalanine <=> Phenylpyruvate. D-Phenylalanine + 2-Oxoglutarate <=> Phenylpyruvate + D-Glutamate (R01582, EC 2.6.1.21). Catalysed by D-alanine transaminase: dat (IE4771_CH02109).
* 2-Phenylacetamide => Phenylacetic acid. 2-Phenylacetamide + H2O <=> Phenylacetic acid + Ammonia (R02540, EC 3.5.1.4). Catalysed by amidase: IE4771_PC00312, IE4771_PE00473, IE4771_PE00448.
* L-Phenylalanine => N-Acetyl-L-phenylalanine. Acetyl-CoA + L-Phenylalanine <=> CoA + N-Acetyl-L-phenylalanine (R00693, EC 2.3.1.53). Catalysed by L-phenylalanine/L-methionine N-acetyltransferase: IE4771_CH03095.
* L-Phenylalanine => 2-Phenylacetamide. L-Phenylalanine + Oxygen <=> 2-Phenylacetamide + CO2 (R00698, EC 1.11.1.21). Catalysed by catalase-peroxidase: katG (IE4771_PD00005).
* Phenethylamine <=> Phenylacetaldehyde. Phenethylamine + Oxygen + H2O <=> Phenylacetaldehyde + Ammonia + Hydrogen peroxide (R02613, EC 1.4.3.4). Catalysed by monoamine oxidase: IE4771_PC00377.
* L-Phenylalanine => L-Tyrosine. Tetrahydrobiopterin + L-Phenylalanine + Oxygen <=> Dihydrobiopterin + L-Tyrosine + H2O (R01795, EC 1.14.16.1). Catalysed by phenylalanine-4-hydroxylase: phhA (IE4771_CH01814).
* Phenylethyl alcohol <=> Phenylacetaldehyde. Phenylethyl alcohol + NAD+ <=> Phenylacetaldehyde + NADH + H+ (R02611, EC 1.1.1.90). Catalysed by aryl-alcohol dehydrogenase: IE4771_PA00138, IE4771_PA00070, IE4771_PA00133.

The pathway described above: Phenylalanine metabolism - Rhizobium etli bv. mimosae IE4771
KEGG pathway rei00360
Class: Metabolism > Amino acid metabolism
